# Cardiolipin Biosynthesis CL(i-13:0/i-20:0/i-18:0/i-16:0) (SMP0059739, PW060683)

Organism: Homo sapiens
Category: Disease

## Description
Cardiolipin (CL) is an important component of the inner mitochondrial membrane where it constitutes about 20% of the total lipid composition. It is essential for the optimal function of numerous enzymes that are involved in mitochondrial energy metabolism. (Wikipedia) Cardiolipin biosynthesis occurs mainly in the mitochondria, but there also exists an alternative synthesis route for CDP-diacylglycerol that takes place in the endoplasmic reticulum. This second route may supplement this pathway. All membrane-localized enzymes are coloured dark green in the image. First, dihydroxyacetone phosphate (or glycerone phosphate) from glycolysis is used by the cytosolic enzyme glycerol-3-phosphate dehydrogenase [NAD(+)] to synthesize sn-glycerol 3-phosphate. Second, the mitochondrial outer membrane enzyme glycerol-3-phosphate acyltransferase esterifies an acyl-group to the sn-1 position of sn-glycerol 3-phosphate to form 1-acyl-sn-glycerol 3-phosphate (lysophosphatidic acid or LPA). Third, the enzyme 1-acyl-sn-glycerol-3-phosphate acyltransferase converts LPA into phosphatidic acid (PA or 1,2-diacyl-sn-glycerol 3-phosphate) by esterifying an acyl-group to the sn-2 position of the glycerol backbone. PA is then transferred to the inner mitochondrial membrane to continue cardiolipin synthesis. Fourth, magnesium-dependent phosphatidate cytidylyltransferase catalyzes the conversion of PA into CDP-diacylglycerol. Fifth, CDP-diacylglycerol--glycerol-3-phosphate 3-phosphatidyltransferase synthesizes phosphatidylglycerophosphate (PGP). Sixth, phosphatidylglycerophosphatase and protein-tyrosine phosphatase dephosphorylates PGP to form phosphatidylglycerol (PG). Last, cardiolipin synthase catalyzes the synthesis of cardiolipin by transferring a phosphatidyl group from a second CDP-diacylglycerol to PG. It requires a divalent metal cation cofactor. Newly synthesized cardiolipins undergo remodeling, a process carried out by the enzyme tafazzin. A mutated tafazzin gene disrupts this post-synthetic remodeling and causes Barth syndrome (BTHS), an X-linked human disease (PMID: 16973164). BTHS patients seem to lack acyl specificity and consequently, many potential cardiolipin species can exist (PMID: 16226238).

## Proteins
Phosphatidate cytidylyltransferase 2 (CDS2, O95674); Cardiolipin synthase (CRLS1, Q9UJA2); CDP-diacylglycerol--glycerol-3-phosphate 3-phosphatidyltransferase, mitochondrial (PGS1, Q32NB8); Glycerol-3-phosphate acyltransferase 1, mitochondrial (GPAM, Q9HCL2); Glycerol-3-phosphate dehydrogenase [NAD(+)], cytoplasmic (GPD1, P21695); Phosphatidylglycerophosphatase and protein-tyrosine phosphatase 1 (PTPMT1, Q8WUK0); 1-acyl-sn-glycerol-3-phosphate acyltransferase epsilon (AGPAT5, Q9NUQ2)

## Metabolites
CDP-DG(i-13:0/i-20:0); CDP-DG(i-18:0/i-16:0); CL(i-13:0/i-20:0/i-18:0/i-16:0); Coenzyme A; Cytidine monophosphate; Cytidine triphosphate; Dihydroxyacetone phosphate; Glycerol 3-phosphate; Hydrogen Ion; Isoeicosanoyl-CoA; Isotridecanoyl-CoA; LPA(i-13:0/0:0); NAD; NADH; PA(i-13:0/i-20:0); PG(i-13:0/i-20:0); PGP(i-13:0/i-20:0); Phosphate; Pyrophosphate; Water

## Steps
1. NADH + Dihydroxyacetone phosphate + Hydrogen Ion => NAD + Glycerol 3-phosphate; catalyst: Glycerol-3-phosphate dehydrogenase [NAD(+)], cytoplasmic (GPD1)
2. Isotridecanoyl-CoA + Glycerol 3-phosphate => Coenzyme A + LPA(i-13:0/0:0); catalyst: Glycerol-3-phosphate acyltransferase 1, mitochondrial (GPAM)
3. LPA(i-13:0/0:0) + Isoeicosanoyl-CoA => Coenzyme A + PA(i-13:0/i-20:0); catalyst: 1-acyl-sn-glycerol-3-phosphate acyltransferase epsilon (AGPAT5)
4. Cytidine triphosphate + PA(i-13:0/i-20:0) => CDP-DG(i-13:0/i-20:0) + Pyrophosphate; catalyst: Phosphatidate cytidylyltransferase 2 (CDS2); EC 2.7.7.41
5. CDP-DG(i-13:0/i-20:0) + Glycerol 3-phosphate => Cytidine monophosphate + PGP(i-13:0/i-20:0); catalyst: CDP-diacylglycerol--glycerol-3-phosphate 3-phosphatidyltransferase, mitochondrial (PGS1); EC 2.7.8.5
6. Water + PGP(i-13:0/i-20:0) => PG(i-13:0/i-20:0) + Phosphate; catalyst: Phosphatidylglycerophosphatase and protein-tyrosine phosphatase 1 (PTPMT1)
7. PG(i-13:0/i-20:0) + CDP-DG(i-18:0/i-16:0) => Cytidine monophosphate + CL(i-13:0/i-20:0/i-18:0/i-16:0); catalyst: Cardiolipin synthase (CRLS1)

## Linked pathways
Glycolysis via Dihydroxyacetone phosphate

## References
PMID 16678169, PMID 21173190, PMID 22409430, PMID 18238778, PMID 16460752, PMID 24549054, PMID 7772607, PMID 14702039, PMID 17974005